Nostoc-punctiforme (paromita98/RECONSTRUCTION-OF-GENOME-SCALE-METABOLIC-MODEL): succinate to plastoquinol oxidase
Organism: Nostoc punctiforme
6 reactions and 1 gene.

1. fumarate reductase, EC 1.3.5.1
   Fumarate + Menaquinol 8 -> Succinate + Menaquinone 8  (cytosol)
   Genes: NC_010628_1_3432224_3430503

2. fumarate reductase complex (i.e. FRD, involved in anaerobic respiration, repressed in aerobic respiration), EC 1.3.5.1
   Succinate + Ubiquinone-8 -> Fumarate + Ubiquinol-8  (cytosol)
   Genes: NC_010628_1_3432224_3430503

3. fumarate reductase, EC 1.3.5.1
   Fumarate + 2-Demethylmenaquinol 8 -> Succinate + 2-Demethylmenaquinone 8  (cytosol)
   Genes: NC_010628_1_3432224_3430503

4. Succinic dehydrogenase, EC 1.3.5.1
   Succinate + Ubiquinone-6 -> Fumarate + Ubiquinol-6  (cytosol)
   Genes: NC_010628_1_3432224_3430503

5. succinate dehydrogenase (menaquinol 7:0 proton), EC 1.3.5.1
   Fumarate [cytosol] + mql7 [extracellular space] <-> Succinate [cytosol] + Menaquinone 7 [extracellular space]
   Genes: NC_010628_1_3432224_3430503

6. succinate dehydrogenase (methylmenaquinol 7: 0proton), EC 1.3.5.1
   Fumarate [cytosol] + methymenaquinol 7 [extracellular space] -> Succinate [cytosol] + methylmenaquinone 7 [extracellular space]
   Genes: NC_010628_1_3432224_3430503